Xenobiotics metabolism in Klebsiella pneumoniae 1191100241
Subsystem of AGORA2 Klebsiella pneumoniae 1191100241, a genome-scale metabolic model of Klebsiella pneumoniae 1191100241, version 2.01. It holds 60 reactions and 54 genes.
Reactions are grouped by the subsystem they have in other AGORA2 strains.

- 2 Atrazine + O2 ⇌ 2 Acetone + 2 Deisopropylatrazine in the cytoplasm. Atrazine: acetone transferase, encoded by WP_019724938.1.
- 2 Deethylatrazine + O2 ⇌ 2 Acetone + 2 Deisopropyldeethylatrazine in the cytoplasm. Deethylatrazine monooxygenase, encoded by WP_019724938.1.
- 2 Deisopropylatrazine + O2 ⇌ 2 Acetaldehyde + 2 Deisopropyldeethylatrazine in the cytoplasm. Deisopropylatrazine monooxygenase, encoded by WP_019724938.1.
- 2 Atrazine + O2 ⇌ 2 Acetaldehyde + 2 Deethylatrazine in the cytoplasm. Atrazine: Deethylatrazine methyltransferase, encoded by WP_019724938.1.
- Fluoroacetaldehyde + L-threonine ⇌ 4-Fluoro-L-threonine + Acetaldehyde in the cytoplasm. fluoroacetaldehyde:L-threonine aldehydetransferase, encoded by WP_004149616.1.
- Aldophosphamide + proton + Nicotinamide adenine dinucleotide - reduced ⇌ Alcophosphamide + Nicotinamide adenine dinucleotide in the cytoplasm. alcophosphamide:NAD+ oxidoreductase, encoded by WP_025987781.1 or WP_002904422.1 or WP_019725315.1 or ISC_RS0105570 or WP_004151164.1 or ISC_RS01000000133230 or WP_002901258.1 or WP_004178400.1 or ISC_RS0102595 or WP_002901714.1 or WP_019724894.1 or ISC_RS0125860 or ISC_RS0116625.
- Water + Nicotinamide adenine dinucleotide + o-Formylbenzoic acid ⇌ 2 proton + Nicotinamide adenine dinucleotide - reduced + Phthalate in the cytoplasm. 2-carboxybenzaldehyde dehydrogenase, encoded by WP_002913227.1 or WP_002920570.1 or ISC_RS0120545.
- Cyclohexylamine + Water + O2 → Cyclohexanone + Hydrogen peroxide + Ammonium in the cytoplasm. Cyclohexylamine:oxygen oxidoreductase (deaminating), encoded by ISC_RS0124995 or WP_002914076.1.
- (1-Hydroxycyclohexan-1-yl)acetyl-CoA ⇌ Acetyl-CoA + Cyclohexanone + proton in the cytoplasm. (1-Hydroxycyclohexan-1-yl)acetyl-CoA cyclohexanone-lyase, encoded by WP_004200233.1 or ISC_RS0104490.
- Cyclohexane + proton + Nicotinamide adenine dinucleotide - reduced + O2 → Cyclohexanol + Water + Nicotinamide adenine dinucleotide in the cytoplasm. Cyclohexane Reductase (NADH), encoded by WP_019724938.1.
- proton + Monochlorobenzene + Nicotinamide adenine dinucleotide - reduced + O2 → 3-Chloro-cis-1,2-dihydroxycyclohexa-3,5-diene + Nicotinamide adenine dinucleotide in the cytoplasm. Chlorobenzene Reductase, encoded by ISC_RS0124240.
- cis-3-Chloro-2-propene-1-ol + Nicotinamide adenine dinucleotide ⇌ cis-3-Chloroallyl aldehyde + proton + Nicotinamide adenine dinucleotide - reduced in the cytoplasm. cis-3-Chloro-2-propene-1-ol:NAD+ oxidoreductase, encoded by WP_025987781.1 or WP_002904422.1 or WP_019725315.1 or ISC_RS0105570 or WP_004151164.1 or ISC_RS01000000133230 or WP_002901258.1 or WP_004178400.1 or WP_002901714.1 or ISC_RS0102595 or WP_019724894.1 or ISC_RS0116625 or ISC_RS0125860.
- Cephalosporin C + Water ⇌ Acetate + Deacetylcephalosporin C + proton in the cytoplasm. Cephalosporin-C acetylhdrolase, encoded by WP_002883417.1.
- Carbazole + proton + Nicotinamide adenine dinucleotide - reduced + O2 → 2-Aminobiphenyl-2,3-diol + Nicotinamide adenine dinucleotide in the cytoplasm. 9H-carbazole,NADH:oxygen oxidoreductase (2,3-hydroxylating), encoded by ISC_RS0124240.
- Dibenzo-p-dioxin + Nicotinamide adenine dinucleotide - reduced + O2 → Nicotinamide adenine dinucleotide + 2,2,3-Trihydroxydiphenylether in the cytoplasm. Dibenzo-p-dioxin Reductase, encoded by ISC_RS0124240.
- 3,4-Dichloroaniline + Malonyl-CoA ⇌ N-(3,4-Dichlorophenyl)-malonamate + Coenzyme A in the cytoplasm. Malonyl-CoA:3,4-dichloroaniline N-malonyltransferase, encoded by WP_002906551.1 or ISC_RS0108905.
- 1,4-Dichlorobenzene + proton + Nicotinamide adenine dinucleotide - reduced + O2 → 3,6-Dichloro-cis-1,2-dihydroxycyclohexa-3,5-diene + Nicotinamide adenine dinucleotide in the cytoplasm. 1,4-Dichlorobenzene Reductase, encoded by ISC_RS0124240.
- Dichloromethane + Water ⇌ 2 Hydrochloric Acid + formaldehyde in the cytoplasm. Dichloromethane chloride-lyase (chloride-hydrolysing), encoded by ISC_RS0114750 or WP_002883383.1 or ISC_RS0123560.
- formaldehyde + Mycothiol + Nicotinamide adenine dinucleotide ⇌ proton + Nicotinamide adenine dinucleotide - reduced + S-Formylmycothiol in the cytoplasm. formaldehyde:NAD+ oxidoreductase (mycothiol-formylating), encoded by WP_002913227.1 or WP_002920570.1 or ISC_RS0120545.
- 2,3-Dihydroxybenzoate ⇌ Catechol + Carbon dioxide in the cytoplasm. 2,3-Dihydroxybenzoate carboxy-lyase, encoded by WP_004200173.1.
- 5,6-Dihydro-5-fluorouracil + Water ⇌ alpha-Fluoro-beta-ureidopropionic acid + proton in the cytoplasm. 5,6-dihydro-5-fluorouracil amidohydrolase, encoded by ISC_RS0128680 or ISC_RS0110665 or ISC_RS0123795 or ISC_RS0111415 or ISC_RS0111635 or ISC_RS0128025.
- Dibenzofuran + proton + Nicotinamide adenine dinucleotide - reduced + O2 → Nicotinamide adenine dinucleotide + 2,2,3-Trihydroxybiphenyl in the cytoplasm. Dibenzofuran Reductase, encoded by ISC_RS0124240.
- 5-Deoxy-5-fluorocytidine + Water + proton ⇌ 5-Deoxy-5-fluorouridine + Ammonium in the cytoplasm. 5-deoxy-5-fluorocytidine aminohydrolase, encoded by ISC_RS0125570.
- 2,5-Dioxopiperazine + Water ⇌ Glycylglycine in the cytoplasm. 2,5-Dioxopiperazine amidohydrolase, encoded by WP_002904788.1.
- Ethylbenzene + proton + Nicotinamide adenine dinucleotide - reduced + O2 → cis-1,2-Dihydro-3-ethylcatechol + Nicotinamide adenine dinucleotide in the cytoplasm. Ethylbenzene Reductase, encoded by ISC_RS0124240.
- Fluorobenzene + proton + Nicotinamide adenine dinucleotide - reduced + O2 → 1-Fluorocyclohexadiene-cis,cis-1,2-diol + Nicotinamide adenine dinucleotide in the cytoplasm. Fluorobenzene Reductase: NADPH, encoded by ISC_RS0124240.
- Fluorobenzene + proton + Nicotinamide adenine dinucleotide - reduced + O2 → 4-Fluorocyclohexadiene-cis,cis-1,2-diol + Nicotinamide adenine dinucleotide in the cytoplasm. Fluorobenzene Reductase: NADH, encoded by ISC_RS0124240.
- 4-Sulfobenzaldehyde + Water + Nicotinamide adenine dinucleotide ⇌ 4-Sulfobenzoate + 2 proton + Nicotinamide adenine dinucleotide - reduced in the cytoplasm. 4-formylbenzenesulfonate:NAD+ oxidoreductase, encoded by WP_004200088.1.
- 5-Fluorodeoxyuridine + ATP ⇌ 5-Fluorodeoxyuridine monophosphate + ADP in the cytoplasm. ATP:5-fluorodeoxyuridine 5-phosphotransferase, encoded by WP_002915158.1.
- Diphenylenemethane + proton + Nicotinamide adenine dinucleotide - reduced + O2 → Diphenylene carbinol + Water + Nicotinamide adenine dinucleotide in the cytoplasm. fluorene,NADH:oxygen oxidoreductase, encoded by ISC_RS0124240.
- 5-Fluorouridine + ATP ⇌ 5-Fluorouridine monophosphate + ADP in the cytoplasm. ATP:5-fluorouridine 5-phosphotransferase, encoded by ISC_RS0101115 or WP_004151082.1.
- 5-Fluorouracil + proton + 5-Phospho-alpha-D-ribose 1-diphosphate ⇌ 5-Fluorouridine monophosphate + Diphosphate in the cytoplasm. 5-fluorouridine monophosphate:diphosphate phospho-alpha-D-ribosyl-transferase, encoded by ISC_RS0105385 or WP_002913213.1.
- ATP + Guanidinoethyl methyl phosphate ⇌ ADP + proton + N-Phosphoguanidinoethyl methyl phosphate in the cytoplasm. ATP:guanidinoethyyl-methyl-phosphate phosphotransferase, encoded by ISC_RS0116325.
- 4-Hydroxybenzoylformate + proton ⇌ 4-Hydroxybenzaldehyde (iJN746) + Carbon dioxide in the cytoplasm. 4-Hydroxybenzoylformate carboxy-lyase, encoded by ISC_RS0124250.
- Chloral Hydrate + proton + Nicotinamide adenine dinucleotide - reduced → Trichloroethanol + Water + Nicotinamide adenine dinucleotide in the cytoplasm. Trichloroethanol:NAD+ Oxidoreductase (EC 1.1.1.1), encoded by WP_019724894.1 or ISC_RS0116625 or ISC_RS0125860 or WP_002901714.1 or ISC_RS0102595 or WP_004178400.1 or WP_002901258.1 or ISC_RS0105570 or WP_019725315.1 or ISC_RS01000000133230 or WP_004151164.1 or WP_002904422.1 or WP_025987781.1.
- 2-Hydroxy-4-hydroxymethyl-benzaldehyde + Water + Nicotinamide adenine dinucleotide ⇌ 4-Hydroxymethylsalicylate + 2 proton + Nicotinamide adenine dinucleotide - reduced in the cytoplasm. 4-Hydroxymethylsalicylaldehyde: NAD+ Oxidoreductase, encoded by ISC_RS0120545 or WP_002920570.1 or WP_002913227.1.
- 1-Hydroxy-2-naphthaldehyde + Water + Nicotinamide adenine dinucleotide ⇌ 1-Hydroxy-2-naphthoate + 2 proton + Nicotinamide adenine dinucleotide - reduced in the cytoplasm. 1-Hydroxy-2-naphthaldehyde: NAD+ Oxidoreductase, encoded by ISC_RS0120545 or WP_002920570.1 or WP_002913227.1.
- 4-Hydroxy-5-phenyltetrahydro-1,3-oxazin-2-one + Nicotinamide adenine dinucleotide ⇌ 5-Phenyl-1,3-oxazinane-2,4-dione + proton + Nicotinamide adenine dinucleotide - reduced in the cytoplasm. 4-hydroxy-5-phenyltetrahydro-1,3-oxazin-2-one:NAD+ oxidoreductase, encoded by ISC_RS01000000133230 or WP_004151164.1 or ISC_RS0105570 or WP_019725315.1 or WP_025987781.1 or WP_002904422.1 or ISC_RS0125860 or WP_019724894.1 or ISC_RS0116625 or ISC_RS0102595 or WP_002901714.1 or WP_004178400.1 or WP_002901258.1.
- proton + Nicotinamide adenine dinucleotide - reduced + O2 + p-Cumate → cis-2,3-Dihydroxy-2,3-dihydro-p-cumate + Nicotinamide adenine dinucleotide in the cytoplasm. 4-isopropylbenzoate:oxygen 2,3-oxidoreductase, encoded by ISC_RS0124240.
- ATP + Deoxy-5-methylcytidylate ⇌ 5-Methyldeoxycytidine diphosphate + ADP in the cytoplasm. ATP:5-methyldeoxycytidine-5-phosphate phosphotransferase, encoded by WP_002889306.1.
- Water + 2-Hydroxy-3-methylbenzaldehyde + Nicotinamide adenine dinucleotide ⇌ 3-Methylsalicylate + 2 proton + Nicotinamide adenine dinucleotide - reduced in the cytoplasm. 3-Methylsalicylaldehyde: NAD+ Oxidoreductase, encoded by ISC_RS0120545 or WP_002920570.1 or WP_002913227.1.
- proton + Nicotinamide adenine dinucleotide phosphate - reduced + Narbomycin + O2 → Water + Nicotinamide adenine dinucleotide phosphate + Pikromycin in the cytoplasm. narbomycin,reduced ferredoxin:oxygen oxidoreductase (pikromycin-forming), encoded by WP_019725342.1.
- 1-Naphthaldehyde + Water + Nicotinamide adenine dinucleotide ⇌ alpha-Naphthoic acid + 2 proton + Nicotinamide adenine dinucleotide - reduced in the cytoplasm. 1-Naphthaldehyde: NAD+ Oxidoreductase, encoded by ISC_RS0120545 or WP_002920570.1 or WP_002913227.1.
- alpha-Naphthoic acid + proton + Nicotinamide adenine dinucleotide - reduced + O2 → cis-1,2-Dihydroxy-1,2-dihydro-8-carboxynaphthalene + Nicotinamide adenine dinucleotide in the cytoplasm. 1-Naphthoate Reductase, encoded by ISC_RS0124240.
- 2-Naphthaldehyde + Water + Nicotinamide adenine dinucleotide ⇌ beta-Naphthoic acid + 2 proton + Nicotinamide adenine dinucleotide - reduced in the cytoplasm. 2-Naphthaldehyde: NAD+ Oxidoreductase, encoded by ISC_RS0120545 or WP_002913227.1 or WP_002920570.1.
- 2-Methylbenzoic acid + proton + Nicotinamide adenine dinucleotide - reduced + O2 → 1,2-Dihydroxy-6-methylcyclohexa-3,5-dienecarboxylate + Nicotinamide adenine dinucleotide in the cytoplasm. o-Toluate Reductase, encoded by ISC_RS0124240.
- Water + Penicillin ⇌ proton + Penicilloic acid in the cytoplasm. Penicillin hydrolase, encoded by ISC_RS0110665 or ISC_RS0128680 or ISC_RS0123795 or ISC_RS0111635 or ISC_RS0111415 or ISC_RS0128025.
- Water + Penicillin G → Benzylpenicilloic acid + proton in the cytoplasm. Penicillin G Hydrolase, encoded by ISC_RS0123795 or ISC_RS0110665 or ISC_RS0128680 or ISC_RS0128025 or ISC_RS0111635 or ISC_RS0111415.
- Water + Paraoxon ⇌ 4-nitrophenolate + Diethylphosphoric acid + proton in the cytoplasm. Paraoxon Hydrolase, encoded by ISC_RS0122845 or WP_015959164.1.
- Water + Parathion ⇌ 4-nitrophenolate + Diethylthiophosphoric acid + proton in the cytoplasm. Parathion Hydrolase, encoded by ISC_RS0122845 or WP_015959164.1.
- 2-Phenyl-1,3-propanediol monocarbamate + Nicotinamide adenine dinucleotide ⇌ 3-Carbamoyl-2-phenylpropionaldehyde + proton + Nicotinamide adenine dinucleotide - reduced in the cytoplasm. 2-phenyl-1,3-propanediol monocarbamate:NAD+ oxidoreductase, encoded by WP_025987781.1 or WP_002904422.1 or WP_004151164.1 or ISC_RS01000000133230 or WP_019725315.1 or ISC_RS0105570 or WP_002901258.1 or WP_004178400.1 or WP_002901714.1 or ISC_RS0102595 or ISC_RS0116625 or WP_019724894.1 or ISC_RS0125860.
- Styrene oxide ⇌ phenylacetaldehyde in the cytoplasm. Styrene-oxide isomerase, encoded by WP_002915711.1.
- proton + Nicotinamide adenine dinucleotide - reduced + O2 + Styrene → Nicotinamide adenine dinucleotide + Styrene cis-glycol in the cytoplasm. Styrene Reductase, encoded by ISC_RS0124240.
- proton + Nicotinamide adenine dinucleotide - reduced + O2 + Trichlorobenzene A → Nicotinamide adenine dinucleotide + 3,4,6-Trichloro-cis-1,2-dihydroxycyclohexa-3,5-diene in the cytoplasm. 1,2,4-Trichlorobenzene Reductase, encoded by ISC_RS0124240.
- Nicotinamide adenine dinucleotide + trans-3-Chloro-2-propene-1-ol ⇌ proton + Nicotinamide adenine dinucleotide - reduced + trans-3-Chloroallyl aldehyde in the cytoplasm. trans-3-Chloro-2-propene-1-ol:NAD+ oxidoreductase, encoded by ISC_RS0116625 or WP_019724894.1 or ISC_RS0125860 or WP_002901714.1 or ISC_RS0102595 or WP_004178400.1 or WP_002901258.1 or ISC_RS0105570 or WP_019725315.1 or ISC_RS01000000133230 or WP_004151164.1 or WP_002904422.1 or WP_025987781.1.
- Hydroxymethylbenzene|Phenylcarbinol|Phenylmethanol|Benzenemethanol|alpha-Hydroxytoluene|Benzyl alcohol + Oxidized ferredoxin + Water ⇌ Reduced ferredoxin + O2 + Toluene in the cytoplasm. toluene, ferredoxin:oxygen oxidoreductase, encoded by WP_019724938.1.
- 6-Thioinosine 5-monophosphate + Water + Nicotinamide adenine dinucleotide ⇌ 6-Thioxanthine 5-monophosphate + proton + Nicotinamide adenine dinucleotide - reduced in the cytoplasm. 6-thioinosine 5-monophosphate:NAD+ oxidoreductase, encoded by WP_004151980.1.
- Nicotinamide adenine dinucleotide - reduced + O2 + Toluene-4-sulfonate → 4-Methylcatechol + Nicotinamide adenine dinucleotide + Sulfite in the cytoplasm. toluene-4-sulfonate,NADH:oxygen oxidoreductase (3,4-hydroxylating, sulfite-forming), encoded by ISC_RS0124240.
- proton + Nicotinamide adenine dinucleotide phosphate - reduced + O2 + Toluate → cis-1,2-Dihydroxy-4-methylcyclohexa-3,5-diene-1-carboxylate + Nicotinamide adenine dinucleotide phosphate in the cytoplasm. Toluate Reductase, encoded by ISC_RS0124240.
- ATP + Viomycin ⇌ ADP + proton + O-Phosphoviomycin in the cytoplasm. ATP:viomycin O-phosphotransferase, encoded by WP_002884819.1 or ISC_RS0122495.